One subsystem of 793 (emmaatlls/git_repository_emma), a genome-scale metabolic model of an organism or community that the file does not name: 6 reactions and 10 genes.
The model file names no subsystems; reactions are grouped by the subsystem or pathway that their identifiers have in BiGG, VMH, KEGG or MetaCyc, so a group may be only a fragment of its pathway.

1. 4 Hydroxyphenylpyruvateoxygen oxidoreductase, EC 1.13.11.27
   3-(4-Hydroxyphenyl)pyruvate + O2 => CO2 + Homogentisate  (cytosol)
   Genes: COIDJP_02636

2. Homogentisateoxygen 1 2 oxidoreductase  decyclizing, EC 1.13.11.5
   Homogentisate + O2 => 4 Maleylacetoacetate + H+  (cytosol)
   Genes: COIDJP_04436

3. Maleylacetoacetate isomerase, EC 5.2.1.2
   4 Maleylacetoacetate => 4 Fumarylacetoacetate  (cytosol)
   Genes: COIDJP_00482 or COIDJP_04434 or COIDJP_05376 or COIDJP_06387

4. Fumarylacetoacetase, EC 3.7.1.2
   4 Fumarylacetoacetate + H2O => Acetoacetate + Fumarate + H+  (cytosol)
   Genes: COIDJP_04435

5. 2-hydroxyhepta-2,4-diene-1,7-dioate isomerase
   2-Hydroxyhepta-2-4-dienedioate <=> 2-Oxohept-3-ene-1,7-dioate  (cytosol)
   Genes: COIDJP_01375 or COIDJP_01376

6. 2-oxo-hept-3-ene-1,7-dioate hydratase, EC 4.2.1.-
   2-Oxohept-3-ene-1,7-dioate + H2O => 2,4-Dihydroxyhept-2-enedioate  (cytosol)
   Genes: COIDJP_01370

Genes: COIDJP_02636, COIDJP_04435, COIDJP_04436, COIDJP_01375, COIDJP_01376, COIDJP_00482, COIDJP_04434, COIDJP_05376, COIDJP_06387, COIDJP_01370

Subsystem: Tyrosine metabolism